molybdenum cofactor biosynthesis in Shigella boydii
Subsystem of Shigella boydii CDC 3083-94_GCF_000020185.1.seed (wupeng1998/PEAR), a genome-scale metabolic model of Shigella boydii. It holds 7 reactions and 6 genes.
The model file names no subsystems; reactions are grouped by the subsystem or pathway that their identifiers have in BiGG, VMH, KEGG or MetaCyc, so a group may be only a fragment of its pathway.

1. adenylyltransferase and sulfurtransferase MOCS3, EC 2.7.7.80
   PPi + Carboxyadenylated-MPT-synthases -> ATP + MPT-Synthases [c0]  (cytosol)
   Genes: WP_000829216.1

2. thiocarboxylated molybdopterin synthase:cyclic pyranopterin monophosphate sulfurtransferase, EC 2.8.1.12
   Molybdopterin + 2 MPT-Synthases [c0] -> H2O + 8-amino-2,12,12-trihydroxy-4,4a,5a,6,9,10,11,11a,12,12a-decahydro-[1,3,2]dioxaphosphinino[4',5':5,6]pyrano[3,2-g]pteridine 2-oxide + 2 Thiocarboxylated-MPT-synthases  (cytosol)
   Genes: WP_000852279.1

3. rxn41896_c0, EC 2.8.1.12
   H2O + 8-amino-2,12,12-trihydroxy-4,4a,5a,6,9,10,11,11a,12,12a-decahydro-[1,3,2]dioxaphosphinino[4',5':5,6]pyrano[3,2-g]pteridine 2-oxide + 2 Thiocarboxylated-MPT-synthases <-> 4 H+ + Molybdopterin + 2 C-terminal Gly-Gly residue  (cytosol)
   Genes: WP_000852279.1

4. ATP:molybdopterin adenylyltransferase, EC 2.7.7.75
   ATP + Molybdopterin <-> PPi + 5'-O-{[({[(5aR,8R,9aR)-2-amino-4-oxo-6-sulfanyl-7-sulfido-3,5,5a,8,9a,10-hexahydro-4H-pyrano[3,2-g]pteridin-8-yl]methoxy}phosphinato)oxy]phosphinato}adenosine  (cytosol)
   Genes: WP_001094682.1

5. adenylyl-molybdopterin:molybdate molybdate transferase (AMP-forming), EC 2.10.1.1
   H+ + Molybdate + 5'-O-{[({[(5aR,8R,9aR)-2-amino-4-oxo-6-sulfanyl-7-sulfido-3,5,5a,8,9a,10-hexahydro-4H-pyrano[3,2-g]pteridin-8-yl]methoxy}phosphinato)oxy]phosphinato}adenosine -> H2O + AMP + Mo-molybdopterin  (cytosol)
   Genes: WP_000397361.1

6. rxn45996_c0, EC 4.6.1.17
   H2O + (8S)-3',8-cyclo-7,8-dihydroguanosine 5'-triphosphate <-> PPi + 8-amino-2,12,12-trihydroxy-4,4a,5a,6,9,10,11,11a,12,12a-decahydro-[1,3,2]dioxaphosphinino[4',5':5,6]pyrano[3,2-g]pteridine 2-oxide  (cytosol)
   Genes: WP_000080885.1

7. rxn45425_c0, EC 4.1.99.22
   S-Adenosyl-L-methionine + GTP + A(H2) <-> L-Methionine + H+ + 5'-Deoxyadenosine + an oxidized electron carrier + (8S)-3',8-cyclo-7,8-dihydroguanosine 5'-triphosphate  (cytosol)
   Genes: WP_012421596.1